A KEGG organism pathway
Organism: Cobetia sp. cqz5-12 (Prokaryotes > Bacteria > other Gammaproteobacteria > Cobetia)
The steps and any description are KEGG's general ones. This genome's genes are matched to them by orthology.
Only part of this genome's gene assignments is listed here.

Reaction sequence 1 (genes listed for only part of it)
1) L-Glutamate => 4-Aminobutanoate. Reaction R00261.
2) 4-Aminobutanoate <=> Succinate semialdehyde. 4-Aminobutanoate + 2-Oxoglutarate <=> Succinate semialdehyde + L-Glutamate (R01648, EC 2.6.1.19). Catalysed by 4-aminobutyrate aminotransferase / (S)-3-amino-2-methylpropionate transaminase / 5-aminovalerate transaminase: gabT (F8A90_09560).
3) Succinate semialdehyde => Succinate. Succinate semialdehyde + NAD+ + H2O <=> Succinate + NADH + H+ (R00713, EC 1.2.1.16). Catalysed by succinate-semialdehyde dehydrogenase / glutarate-semialdehyde dehydrogenase: F8A90_03985, F8A90_09555, F8A90_10125. Alternatively: Succinate semialdehyde + NADP+ + H2O <=> Succinate + NADPH + H+ (R00714, EC 1.2.1.16, 1.2.1.79). Catalysed by succinate-semialdehyde dehydrogenase / glutarate-semialdehyde dehydrogenase: F8A90_03985, F8A90_09555, F8A90_10125.

Further reactions
* L-Glutamate <=> Ammonia + 2-Oxoglutarate. L-Glutamate + NAD+ + H2O <=> 2-Oxoglutarate + Ammonia + NADH + H+ (R00243, EC 1.4.1.2). Catalysed by glutamate dehydrogenase: F8A90_14150.
* L-Glutamate <=> Ammonia + 2-Oxoglutarate. L-Glutamate + NADP+ + H2O <=> 2-Oxoglutarate + Ammonia + NADPH + H+ (R00248, EC 1.4.1.13). Catalysed by glutamate synthase (NADPH) large chain: gltB (F8A90_15455); glutamate synthase (NADPH) small chain: F8A90_15450.
* L-Glutamine + 2-Oxoglutarate => L-Glutamate. 2 L-Glutamate + NADP+ <=> L-Glutamine + 2-Oxoglutarate + NADPH + H+ (R00114, EC 1.4.1.13). Catalysed by glutamate synthase (NADPH) large chain: gltB; glutamate synthase (NADPH) small chain: F8A90_15450.
* L-Glutamate => L-Glutamine. ATP + L-Glutamate + Ammonia <=> ADP + Orthophosphate + L-Glutamine (R00253, EC 6.3.1.2). Catalysed by glutamine synthetase: F8A90_03295, F8A90_03305, glnT (F8A90_07505), F8A90_17030.
* L-Glutamine => Ammonia + L-Glutamate. L-Glutamine + H2O <=> L-Glutamate + Ammonia (R00256, EC 3.5.1.2, 6.3.5.5). Catalysed by glutaminase: glsB (F8A90_03990); carbamoyl-phosphate synthase large subunit: carB (F8A90_00680); carbamoyl-phosphate synthase small subunit: carA (F8A90_00675).
* L-Glutamine => Carbamoyl phosphate. 2 ATP + L-Glutamine + HCO3- + H2O <=> 2 ADP + Orthophosphate + L-Glutamate + Carbamoyl phosphate (R00575, EC 6.3.5.5). Catalysed by carbamoyl-phosphate synthase large subunit: carB; carbamoyl-phosphate synthase small subunit: carA.
* 2-Oxoglutaramate => 2-Oxoglutarate. 2-Oxoglutaramate + H2O <=> 2-Oxoglutarate + Ammonia (R00269, EC 3.5.1.3). Catalysed by omega-amidase: F8A90_06355.
* L-Glutamine => D-Glucosamine 6-phosphate. L-Glutamine + D-Fructose 6-phosphate <=> L-Glutamate + D-Glucosamine 6-phosphate (R00768, EC 2.6.1.16). Catalysed by glutamine---fructose-6-phosphate transaminase (isomerizing): glmS (F8A90_11625), glmS (F8A90_17285).
* L-Glutamine => 5-Phosphoribosylamine. 5-Phosphoribosylamine + Diphosphate + L-Glutamate <=> L-Glutamine + 5-Phospho-alpha-D-ribose 1-diphosphate + H2O (R01072, EC 2.4.2.14). Catalysed by amidophosphoribosyltransferase: purF (F8A90_05095).
* (S)-1-Pyrroline-5-carboxylate <=> L-Glutamate. (S)-1-Pyrroline-5-carboxylate + NAD+ + 2 H2O <=> L-Glutamate + NADH + H+ (R00707, EC 1.2.1.88). Catalysed by RHH-type transcriptional regulator, proline utilization regulon repressor / proline dehydrogenase / delta 1-pyrroline-5-carboxylate dehydrogenase: putA (F8A90_05600).
* (S)-1-Pyrroline-5-carboxylate <=> L-Glutamate. (S)-1-Pyrroline-5-carboxylate + NADP+ + 2 H2O <=> L-Glutamate + NADPH + H+ (R00708, EC 1.2.1.88). Catalysed by RHH-type transcriptional regulator, proline utilization regulon repressor / proline dehydrogenase / delta 1-pyrroline-5-carboxylate dehydrogenase: putA.
* L-Alanine <=> Pyruvate. L-Alanine + 2-Oxoglutarate <=> Pyruvate + L-Glutamate (R00258, EC 2.6.1.2). Catalysed by alanine-synthesizing transaminase: F8A90_14100.
* Pyruvate => L-Alanine. L-Alanine + NAD+ + H2O <=> Pyruvate + Ammonia + NADH + H+ (R00396, EC 1.4.1.1). Catalysed by alanine dehydrogenase: ald (F8A90_15815).
* 2-Oxosuccinamate => Oxaloacetate. 2-Oxosuccinamate + H2O <=> Oxaloacetate + Ammonia (R00348, EC 3.5.1.3). Catalysed by omega-amidase: F8A90_06355.
* L-Aspartate <=> Oxaloacetate. L-Aspartate + 2-Oxoglutarate <=> Oxaloacetate + L-Glutamate (R00355, EC 2.6.1.1). Catalysed by aspartate aminotransferase: F8A90_06510; aspartate aminotransferase: F8A90_12375.
* L-Aspartate => Oxaloacetate. L-Aspartate + H2O + Oxygen <=> Oxaloacetate + Ammonia + Hydrogen peroxide (R00357, EC 1.4.3.16). Catalysed by L-aspartate oxidase: nadB (F8A90_12180).
* L-Asparagine => L-Aspartate. L-Asparagine + H2O <=> L-Aspartate + Ammonia (R00485, EC 3.5.1.1). Catalysed by L-asparaginase: F8A90_04665, F8A90_08275.
* L-Aspartate => Fumarate. L-Aspartate <=> Fumarate + Ammonia (R00490, EC 4.3.1.1). Catalysed by aspartate ammonia-lyase: F8A90_08685.
* L-Aspartate <=> D-Aspartate (R00491, EC 5.1.1.13). Catalysed by aspartate racemase: F8A90_06375, F8A90_07845, F8A90_09985.
* L-Aspartate => N6-(1,2-Dicarboxyethyl)-AMP. GTP + IMP + L-Aspartate <=> GDP + Orthophosphate + N6-(1,2-Dicarboxyethyl)-AMP (R01135, EC 6.3.4.4). Catalysed by adenylosuccinate synthase: F8A90_05360.
* N6-(1,2-Dicarboxyethyl)-AMP => Fumarate. N6-(1,2-Dicarboxyethyl)-AMP <=> Fumarate + AMP (R01083, EC 4.3.2.2). Catalysed by adenylosuccinate lyase: purB (F8A90_13775).
* L-Aspartate => N-Carbamoyl-L-aspartate. Carbamoyl phosphate + L-Aspartate <=> Orthophosphate + N-Carbamoyl-L-aspartate (R01397, EC 2.1.3.2). Catalysed by aspartate carbamoyltransferase catalytic subunit: F8A90_00215.
* L-Aspartate => N-(L-Arginino)succinate. ATP + L-Citrulline + L-Aspartate <=> AMP + Diphosphate + N-(L-Arginino)succinate (R01954, EC 6.3.4.5). Catalysed by argininosuccinate synthase: F8A90_12855.
* N-(L-Arginino)succinate => Fumarate. N-(L-Arginino)succinate <=> Fumarate + L-Arginine (R01086, EC 4.3.2.1). Catalysed by argininosuccinate lyase: argH (F8A90_00560).

The pathway described above: Alanine, aspartate and glutamate metabolism - Cobetia sp. cqz5-12
KEGG pathway cobc00250
Class: Metabolism > Amino acid metabolism
